Pathway: C5-Branched dibasic acid metabolism - Burkholderia thailandensis USAMRU Malaysia #20
KEGG pathway bthm00660
Organism: Burkholderia thailandensis USAMRU Malaysia #20 (Prokaryotes > Bacteria > Betaproteobacteria > Burkholderia)
Projected from a reference pathway through KEGG orthologs, so not all of it need apply to this organism.
Only part of this genome's gene assignments is listed here.
Class: Metabolism > Carbohydrate metabolism

Isoleucine biosynthesis, pyruvate => 2-oxobutanoate (module M00535, partly present):
1) Pyruvate => (R)-2-Methylmalate. Reaction R07399.
2) (R)-2-Methylmalate <=> 2-Methylmaleate. (R)-2-Methylmalate <=> 2-Methylmaleate + H2O (R03896, EC 4.2.1.35). Catalysed by 3-isopropylmalate/(R)-2-methylmalate dehydratase large subunit: leuC (BTRA_5725); 3-isopropylmalate/(R)-2-methylmalate dehydratase small subunit: leuD (BTRA_5727).
3) 2-Methylmaleate <=> D-erythro-3-Methylmalate. 2-Methylmaleate + H2O <=> D-erythro-3-Methylmalate (R03898, EC 4.2.1.35). Catalysed by 3-isopropylmalate/(R)-2-methylmalate dehydratase large subunit: leuC; 3-isopropylmalate/(R)-2-methylmalate dehydratase small subunit: leuD.
4) D-erythro-3-Methylmalate <=> 2-Oxobutanoate. 2-Oxobutanoate + CO2 + NADH + H+ <=> D-erythro-3-Methylmalate + NAD+ (R00994, EC 1.1.1.85). Catalysed by 3-isopropylmalate dehydrogenase: leuB (BTRA_5728).

Further reactions:
- Pyruvate => (S)-2-Acetolactate. (S)-2-Acetolactate + CO2 <=> 2 Pyruvate (R00226, EC 2.2.1.6). Catalysed by acetolactate synthase I/II/III large subunit: ilvB (BTRA_2958), BTRA_4180, BTRA_4663, BTRA_5547, BTRA_631; acetolactate synthase I/III small subunit: ilvN (BTRA_2957).
- Itaconate <=> Itaconyl-CoA. ATP + Itaconate + CoA <=> ADP + Orthophosphate + Itaconyl-CoA (R02404, EC 6.2.1.5). Catalysed by succinyl-CoA synthetase alpha subunit: sucD (BTRA_3369); succinyl-CoA synthetase beta subunit: sucC (BTRA_3370).
